Threonine Biosynthesis (PW410355)

Organism: Leminorella grimontii ATCC 33999 = DSM 5078
Category: Metabolic
Propagated by homology from PW000817

Description:
The biosynthesis of threonine starts with oxalacetic acid interacting with an L-glutamic acid through an aspartate aminotransferase resulting in a oxoglutaric acid and an L-aspartic acid. The latter compound is then phosphorylated by an ATP driven Aspartate kinase resulting in an a release of an ADP and an L-aspartyl-4-phosphate. L-aspartyl-4-phosphate then interacts with a hydrogen ion through an NADPH driven aspartate semialdehyde dehydrogenase resulting in the release of a phosphate, an NADP and a L-aspartate-semialdehyde. The latter compound interacts with a hydrogen ion through a NADPH driven aspartate kinase / homoserine dehydrogenase resulting in the release of an NADP and a L-homoserine. L-homoserine is phosphorylated through an ATP driven homoserine kinase resulting in the release of an ADP, a hydrogen ion and a O-phosphohomoserine. O-phosphohomoserine then interacts with a water molecule and threonine synthase resulting in the release of a phosphate and an L-threonine.